pairedModel_3B05_Kbase.sbml_AS40_Kbase (ashi198/FBA_analysis): Reactions with no subsystem (part 13 of 14)
Organism: an organism or community that the file does not name
1972 reactions.

1681. chorismate pyruvate lyase amino accepting anthranilate forming (AS40_Kbase.sbml_R_rxn00726_c0)
   NH3 + Chorismate => H plus + H2O + Pyruvate + Anthranilate  (cytosol_0)
   Note: PROTEIN_ASSOCIATION:(AS40.fsa_assembly.RAST.CDS.661 and AS40.fsa_assembly.RAST.CDS.660)

1682. N 5 Phospho D ribosylanthranilate pyrophosphate phosphoribosyl transferase (AS40_Kbase.sbml_R_rxn00791_c0)
   PRPP + Anthranilate => PPi + H plus + N 5 phosphoribosyl anthranilate  (cytosol_0)
   Note: PROTEIN_ASSOCIATION:AS40.fsa_assembly.RAST.CDS.662

1683. chorismate hydroxymutase (AS40_Kbase.sbml_R_rxn01258_c0)
   Chorismate <=> Isochorismate  (cytosol_0)
   Note: PROTEIN_ASSOCIATION:(AS40.fsa_assembly.RAST.CDS.2557 or AS40.fsa_assembly.RAST.CDS.2557)

1684. chorismate pyruvate lyase 4 hydroxybenzoate forming (AS40_Kbase.sbml_R_rxn00966_c0)
   Chorismate => Pyruvate + 4 Hydroxybenzoate  (cytosol_0)
   Note: PROTEIN_ASSOCIATION:Unknown

1685. diacylglycerol kinase n C18 1 (AS40_Kbase.sbml_R_rxn08300_c0)
   ATP + 1 2 Diacyl sn glycerol dioctadec 11 enoyl <=> ADP + 1 2 dioctadec 11 enoyl sn glycerol 3 phosphate  (cytosol_0)
   Note: PROTEIN_ASSOCIATION:AS40.fsa_assembly.RAST.CDS.3277

1686. 4a hydroxytetrahydrobiopterin hydro lyase (AS40_Kbase.sbml_R_rxn03236_c0)
   4a Hydroxytetrahydrobiopterin <=> H2O + Dihydrobiopterin  (cytosol_0)
   Note: PROTEIN_ASSOCIATION:AS40.fsa_assembly.RAST.CDS.3207

1687. 5 6 7 8 tetrahydrobiopterin NADP plus oxidoreductase (AS40_Kbase.sbml_R_rxn01314_c0)
   NADP + Tetrahydrobiopterin => H plus + NADPH + Dihydrobiopterin  (cytosol_0)
   Note: PROTEIN_ASSOCIATION:(AS40.fsa_assembly.RAST.CDS.3153 or AS40.fsa_assembly.RAST.CDS.3171 or AS40.fsa_assembly.RAST.CDS.3290)

1688. L phenylalanine tetrahydrobiopterin oxygen oxidoreductase4 hydroxylating (AS40_Kbase.sbml_R_rxn04989_c0)
   O2 + L Phenylalanine + Tetrahydrobiopterin => L Tyrosine + 4a Hydroxytetrahydrobiopterin  (cytosol_0)
   Note: PROTEIN_ASSOCIATION:AS40.fsa_assembly.RAST.CDS.793

1689. Nicotinamide D ribonucleotide amidohydrolase (AS40_Kbase.sbml_R_rxn01669_c0)
   H2O + Nicotinamide ribonucleotide <=> NH3 + Nicotinate ribonucleotide  (cytosol_0)
   Note: PROTEIN_ASSOCIATION:AS40.fsa_assembly.RAST.CDS.2109

1690. ATP nicotinamide nucleotide adenylyltransferase (AS40_Kbase.sbml_R_rxn02155_c0)
   ATP + Nicotinate ribonucleotide <=> PPi + Deamido NAD  (cytosol_0)
   Note: PROTEIN_ASSOCIATION:AS40.fsa_assembly.RAST.CDS.1037

1691. deamido NAD plus ammonia ligase AMP forming (AS40_Kbase.sbml_R_rxn00138_c0)
   ATP + NH3 + Deamido NAD => PPi + 2 H plus + AMP + NAD  (cytosol_0)
   Note: PROTEIN_ASSOCIATION:AS40.fsa_assembly.RAST.CDS.1748

1692. Nicotinate D ribonucleotide diphosphate phosphoribosyltransferase (AS40_Kbase.sbml_R_rxn01265_c0)
   PPi + Nicotinate ribonucleotide <=> PRPP + Niacin  (cytosol_0)
   Note: PROTEIN_ASSOCIATION:AS40.fsa_assembly.RAST.CDS.3703

1693. 1 5 phospho D ribosyl ATP diphosphate phospho alpha D ribosyl transferase (AS40_Kbase.sbml_R_rxn00789_c0)
   PRPP + ATP => PPi + H plus + Phosphoribosyl ATP  (cytosol_0)
   Note: PROTEIN_ASSOCIATION:AS40.fsa_assembly.RAST.CDS.3047

1694. Phosphoribosyl ATP pyrophosphohydrolase (AS40_Kbase.sbml_R_rxn02834_c0)
   H2O + Phosphoribosyl ATP => PPi + 2 H plus + Phosphoribosyl AMP  (cytosol_0)
   Note: PROTEIN_ASSOCIATION:AS40.fsa_assembly.RAST.CDS.3054

1695. 1 5 phospho D ribosyl AMP 1 6 hydrolase (AS40_Kbase.sbml_R_rxn02835_c0)
   H2O + Phosphoribosyl AMP <=> phosphoribosylformiminoaicar phosphate  (cytosol_0)
   Note: PROTEIN_ASSOCIATION:AS40.fsa_assembly.RAST.CDS.3054

1696. Orotidine 5 phosphate diphosphate phospho alpha D ribosyl transferase (AS40_Kbase.sbml_R_rxn01362_c0)
   PRPP + Orotate => PPi + H plus + Orotidylic acid  (cytosol_0)
   Note: PROTEIN_ASSOCIATION:AS40.fsa_assembly.RAST.CDS.700

1697. nicotinic acid mononucleotide pyrophosphorylase (AS40_Kbase.sbml_R_rxn08981_c0)
   PRPP + ATP + H2O + Niacin => PPi + H plus + ADP + Phosphate + Nicotinate ribonucleotide  (cytosol_0)
   Note: PROTEIN_ASSOCIATION:AS40.fsa_assembly.RAST.CDS.3703

1698. Nicotinate nucleotide dimethylbenzimidazole phospho D ribosyltransferase (AS40_Kbase.sbml_R_rxn02897_c0)
   Nicotinate ribonucleotide + Dimethylbenzimidazole => H plus + Niacin + alpha Ribazole 5 phosphate  (cytosol_0)
   Note: PROTEIN_ASSOCIATION:Unknown

1699. R04594 (AS40_Kbase.sbml_R_rxn03150_c0)
   H2O + alpha Ribazole 5 phosphate => Phosphate + alpha Ribazole  (cytosol_0)
   Note: PROTEIN_ASSOCIATION:Unknown

1700. R05223 (AS40_Kbase.sbml_R_rxn03538_c0)
   Adenosylcobinamide GDP + alpha Ribazole => H plus + GMP + Calomide  (cytosol_0)
   Note: PROTEIN_ASSOCIATION:Unknown

1701. Guanosine 5 monophosphate phosphohydrolase (AS40_Kbase.sbml_R_rxn00913_c0)
   H2O + GMP => Phosphate + Guanosine  (cytosol_0)
   Note: PROTEIN_ASSOCIATION:((AS40.fsa_assembly.RAST.CDS.3765 or AS40.fsa_assembly.RAST.CDS.3764) or AS40.fsa_assembly.RAST.CDS.1770 or AS40.fsa_assembly.RAST.CDS.3230)

1702. ATP guanosine 5 phosphotransferase (AS40_Kbase.sbml_R_rxn00914_c0)
   ATP + Guanosine => H plus + ADP + GMP  (cytosol_0)
   Note: PROTEIN_ASSOCIATION:Unknown

1703. L threonine ammonia lyase 2 oxobutanoate forming (AS40_Kbase.sbml_R_rxn00737_c0)
   L Threonine => NH3 + 2 Oxobutyrate  (cytosol_0)
   Note: PROTEIN_ASSOCIATION:AS40.fsa_assembly.RAST.CDS.2166

1704. 2R 3S 3 methylmalate NAD plus oxidoreductase (AS40_Kbase.sbml_R_rxn00735_c0)
   NADH + CO2 + 2 Oxobutyrate <=> NAD + D erythro 3 Methylmalate  (cytosol_0)
   Note: PROTEIN_ASSOCIATION:(AS40.fsa_assembly.RAST.CDS.3067 or AS40.fsa_assembly.RAST.CDS.2192)

1705. 2 Deoxyguanosine 5 triphosphate diphosphohydrolase (AS40_Kbase.sbml_R_rxn01351_c0)
   H2O + dGTP => PPi + 2 H plus + dGMP  (cytosol_0)
   Note: PROTEIN_ASSOCIATION:AS40.fsa_assembly.RAST.CDS.62

1706. 2 Deoxyguanosine 5 monophosphate phosphohydrolase (AS40_Kbase.sbml_R_rxn01445_c0)
   H2O + dGMP => Phosphate + Deoxyguanosine  (cytosol_0)
   Note: PROTEIN_ASSOCIATION:((AS40.fsa_assembly.RAST.CDS.3764 or AS40.fsa_assembly.RAST.CDS.3765) or AS40.fsa_assembly.RAST.CDS.1770 or AS40.fsa_assembly.RAST.CDS.3230)

1707. ATP deoxyguanosine 5 phosphotransferase (AS40_Kbase.sbml_R_rxn01444_c0)
   ATP + Deoxyguanosine => H plus + ADP + dGMP  (cytosol_0)
   Note: PROTEIN_ASSOCIATION:((AS40.fsa_assembly.RAST.CDS.825 or AS40.fsa_assembly.RAST.CDS.854) and (AS40.fsa_assembly.RAST.CDS.825 or AS40.fsa_assembly.RAST.CDS.854))

1708. AMP sulfite thioredoxin disulfide oxidoreductaseadenosine 5 phosphosulfate forming (AS40_Kbase.sbml_R_rxn05256_c0)
   APS + trdrd => H plus + AMP + Sulfite + trdox  (cytosol_0)
   Note: PROTEIN_ASSOCIATION:AS40.fsa_assembly.RAST.CDS.246

1709. peptide methionine thioredoxin disulfide S oxidoreductase (AS40_Kbase.sbml_R_rxn07438_c0)
   H2O + trdox + Peptide L methionine <=> trdrd + Peptide L methionine R S oxide  (cytosol_0)
   Note: PROTEIN_ASSOCIATION:(AS40.fsa_assembly.RAST.CDS.877 or AS40.fsa_assembly.RAST.CDS.2785)

1710. 2 Deoxyadenosine 5 diphosphate oxidized thioredoxin 2 oxidoreductase (AS40_Kbase.sbml_R_rxn05231_c0)
   ADP + trdrd => H2O + dADP + trdox  (cytosol_0)
   Note: PROTEIN_ASSOCIATION:(AS40.fsa_assembly.RAST.CDS.1466 or AS40.fsa_assembly.RAST.CDS.1467)

1711. adenosine 3 5 bisphosphate sulfite oxidized thioredoxin oxidoreductase 3 phosphoadenosine 5 phosphosulfate forming (AS40_Kbase.sbml_R_rxn05239_c0)
   trdrd + 3 phosphoadenylylsulfate => H plus + Sulfite + trdox + Adenosine 3 5 bisphosphate  (cytosol_0)
   Note: PROTEIN_ASSOCIATION:(AS40.fsa_assembly.RAST.CDS.246 or (AS40.fsa_assembly.RAST.CDS.3700 or AS40.fsa_assembly.RAST.CDS.3264 or AS40.fsa_assembly.RAST.CDS.1663))

1712. Adenosine 3 5 bisphosphate 3 phosphohydrolase (AS40_Kbase.sbml_R_rxn00137_c0)
   H2O + Adenosine 3 5 bisphosphate => AMP + Phosphate  (cytosol_0)
   Note: PROTEIN_ASSOCIATION:Unknown

1713. 2 Deoxyguanosine 5 diphosphate oxidized thioredoxin 2 oxidoreductase (AS40_Kbase.sbml_R_rxn05233_c0)
   GDP + trdrd => H2O + trdox + dGDP  (cytosol_0)
   Note: PROTEIN_ASSOCIATION:(AS40.fsa_assembly.RAST.CDS.1466 or AS40.fsa_assembly.RAST.CDS.1467 or (AS40.fsa_assembly.RAST.CDS.3700 or AS40.fsa_assembly.RAST.CDS.1663 or AS40.fsa_assembly.RAST.CDS.3264))

1714. hydrogen peroxide reductase thioredoxin (AS40_Kbase.sbml_R_rxn09296_c0)
   H2O2 + trdrd => 2 H2O + trdox  (cytosol_0)
   Note: PROTEIN_ASSOCIATION:AS40.fsa_assembly.RAST.CDS.2977

1715. 2 Deoxyuridine 5 diphosphate oxidized thioredoxin 2 oxidoreductase (AS40_Kbase.sbml_R_rxn06075_c0)
   UDP + trdrd => H2O + trdox + dUDP  (cytosol_0)
   Note: PROTEIN_ASSOCIATION:(AS40.fsa_assembly.RAST.CDS.1466 or AS40.fsa_assembly.RAST.CDS.1467)

1716. ATP dUDP phosphotransferase (AS40_Kbase.sbml_R_rxn01678_c0)
   ATP + dUDP <=> ADP + dUTP  (cytosol_0)
   Note: PROTEIN_ASSOCIATION:AS40.fsa_assembly.RAST.CDS.692

1717. dUTP nucleotidohydrolase (AS40_Kbase.sbml_R_rxn01519_c0)
   H2O + dUTP => PPi + 2 H plus + dUMP  (cytosol_0)
   Note: PROTEIN_ASSOCIATION:AS40.fsa_assembly.RAST.CDS.1287

1718. NADPH oxidized thioredoxin oxidoreductase (AS40_Kbase.sbml_R_rxn05289_c0)
   NADP + trdrd => H plus + NADPH + trdox  (cytosol_0)
   Note: PROTEIN_ASSOCIATION:(AS40.fsa_assembly.RAST.CDS.3664 or AS40.fsa_assembly.RAST.CDS.92 or AS40.fsa_assembly.RAST.CDS.240)

1719. 3R 3 hydroxymyristoyl acyl carrier protein UDP 3 O 3R 3 hydroxymyristoyl alpha D glucosamine N acetyltransferase (AS40_Kbase.sbml_R_rxn06723_c0)
   UDP 3 O beta hydroxymyristoyl D glucosamine + HMA => ACP + UDP 2 3 bis3 hydroxytetradecanoylglucosamine  (cytosol_0)
   Note: PROTEIN_ASSOCIATION:(AS40.fsa_assembly.RAST.CDS.3032 or AS40.fsa_assembly.RAST.CDS.3028 or AS40.fsa_assembly.RAST.CDS.355)

1720. UDP 2 3 bis3 hydroxytetradecanoylglucosamine 2 3 bis 3 hydroxytetradecanoyl alpha D glucosaminyl 1 phosphate 2 3 bis3 hydroxytetradecanoyl glucosaminyltransferase (AS40_Kbase.sbml_R_rxn03159_c0)
   UDP 2 3 bis3 hydroxytetradecanoylglucosamine + Lipid X <=> UDP + Lipid A disaccharide  (cytosol_0)
   Note: PROTEIN_ASSOCIATION:AS40.fsa_assembly.RAST.CDS.1768

1721. ATP 2 3 2 3 tetrakis3 hydroxytetradecanoyl D glucosaminyl beta D 1 6 glucosaminyl alpha phosphate 4 O phosphotransferase (AS40_Kbase.sbml_R_rxn03181_c0)
   ATP + Lipid A disaccharide => H plus + ADP + Lipid IVA  (cytosol_0)
   Note: PROTEIN_ASSOCIATION:AS40.fsa_assembly.RAST.CDS.723

1722. UDP 2 3 bis3R 3 hydroxymyristoyl alpha D glucosamine 2 3 bis3R 3 hydroxymyristoyl beta D glucosaminyl 1 phosphate phosphohydrolase (AS40_Kbase.sbml_R_rxn03130_c0)
   H2O + UDP 2 3 bis3 hydroxytetradecanoylglucosamine => 2 H plus + UMP + Lipid X  (cytosol_0)
   Note: PROTEIN_ASSOCIATION:AS40.fsa_assembly.RAST.CDS.1092

1723. O3 acetyl L serine hydrogen sulfide 2 amino 2 carboxyethyltransferase (AS40_Kbase.sbml_R_rxn00649_c0)
   O Acetyl L serine + H2S => L Cysteine + Acetate  (cytosol_0)
   Note: PROTEIN_ASSOCIATION:AS40.fsa_assembly.RAST.CDS.238

1724. R05146 (AS40_Kbase.sbml_R_rxn06865_c0)
   Dodecanoyl ACP + kdo2 lipid iva => ACP + Lauroyl KDO2 lipid IVA  (cytosol_0)
   Note: PROTEIN_ASSOCIATION:AS40.fsa_assembly.RAST.CDS.2521

1725. LL 2 6 Diaminoheptanedioate 2 epimerase (AS40_Kbase.sbml_R_rxn01974_c0)
   LL 2 6 Diaminopimelate <=> meso 2 6 Diaminopimelate  (cytosol_0)
   Note: PROTEIN_ASSOCIATION:AS40.fsa_assembly.RAST.CDS.8

1726. 3 methylbutanoyl CoA enzyme N6 dihydrolipoyllysine S 3 methylbutanoyltransferase (AS40_Kbase.sbml_R_rxn06586_c0)
   Dihydrolipoamide + Isovaleryl CoA <=> CoA + S 3 Methylbutanoyl dihydrolipoamide E  (cytosol_0)
   Note: PROTEIN_ASSOCIATION:AS40.fsa_assembly.RAST.CDS.2104

1727. S 2 methylbutanoyl CoA enzyme N6 dihydrolipoyllysine S 2 methylbutanoyltransferase (AS40_Kbase.sbml_R_rxn06335_c0)
   Dihydrolipoamide + 2 Methylbutyryl CoA <=> CoA + S 2 Methylbutanoyl dihydrolipoamide E  (cytosol_0)
   Note: PROTEIN_ASSOCIATION:AS40.fsa_assembly.RAST.CDS.2104

1728. 2 methylpropanoyl CoA enzyme N6 dihydrolipoyllysine S 2 methylpropanoyltransferase (AS40_Kbase.sbml_R_rxn01925_c0)
   Dihydrolipoamide + Isobutyryl CoA <=> S 2 Methylpropionyl dihydrolipoamide + CoA  (cytosol_0)
   Note: PROTEIN_ASSOCIATION:AS40.fsa_assembly.RAST.CDS.2104

1729. acetyl CoA enzyme N6 dihydrolipoyllysine S acetyltransferase (AS40_Kbase.sbml_R_rxn01871_c0)
   CoA + S Acetyldihydrolipoamide => Acetyl CoA + Dihydrolipoamide  (cytosol_0)
   Note: PROTEIN_ASSOCIATION:AS40.fsa_assembly.RAST.CDS.1753

1730. 6 Phospho D glucono 1 5 lactone lactonohydrolase (AS40_Kbase.sbml_R_rxn01476_c0)
   H2O + 6 phospho D glucono 1 5 lactone => H plus + 6 Phospho D gluconate  (cytosol_0)
   Note: PROTEIN_ASSOCIATION:AS40.fsa_assembly.RAST.CDS.1660

1731. 6 phospho D gluconate NADP plus 2 oxidoreductase decarboxylating (AS40_Kbase.sbml_R_rxn01115_c0)
   NADP + 6 Phospho D gluconate => CO2 + NADPH + D Ribulose5 phosphate  (cytosol_0)
   Note: PROTEIN_ASSOCIATION:(AS40.fsa_assembly.RAST.CDS.3298 or AS40.fsa_assembly.RAST.CDS.3298)

1732. RXN 3341c (AS40_Kbase.sbml_R_rxn11040_c0)
   NAD + 6 Phospho D gluconate => NADH + CO2 + D Ribulose5 phosphate  (cytosol_0)
   Note: PROTEIN_ASSOCIATION:AS40.fsa_assembly.RAST.CDS.3298

1733. S Malate NADP plus oxidoreductaseoxaloacetate decarboxylating (AS40_Kbase.sbml_R_rxn00161_c0)
   NADP + L Malate => CO2 + NADPH + Pyruvate  (cytosol_0)
   Note: PROTEIN_ASSOCIATION:AS40.fsa_assembly.RAST.CDS.1554

1734. ATP Sedoheptulose 7 phosphate 1 phosphotransferase (AS40_Kbase.sbml_R_rxn01343_c0)
   ATP + Sedoheptulose7 phosphate => H plus + ADP + Sedoheptulose 1 7 bisphosphate  (cytosol_0)
   Note: PROTEIN_ASSOCIATION:AS40.fsa_assembly.RAST.CDS.2904

1735. FACOAL160ISO (AS40_Kbase.sbml_R_rxn05250_c0)
   CoA + ATP + fa6 => PPi + AMP + fa6coa  (cytosol_0)
   Note: PROTEIN_ASSOCIATION:AS40.fsa_assembly.RAST.CDS.2220

1736. GDP mannose 4 6 hydro lyase GDP 4 dehydro 6 deoxy D mannose forming (AS40_Kbase.sbml_R_rxn00642_c0)
   GDP mannose => H2O + GDP 4 dehydro D rhamnose  (cytosol_0)
   Note: PROTEIN_ASSOCIATION:AS40.fsa_assembly.RAST.CDS.475

1737. ATP 2 deoxy 5 hydroxymethylcytidine 5 diphosphate phosphotransferase (AS40_Kbase.sbml_R_rxn00107_c0)
   ATP + 2 Deoxy 5 hydroxymethylcytidine 5 diphosphate => ADP + 2 Deoxy 5 hydroxymethylcytidine 5 triphosphate  (cytosol_0)
   Note: PROTEIN_ASSOCIATION:AS40.fsa_assembly.RAST.CDS.692

1738. Succinate semialdehyde NADP plus oxidoreductase (AS40_Kbase.sbml_R_rxn00509_c0)
   NADP + H2O + 4 Oxobutanoate => 2 H plus + NADPH + Succinate  (cytosol_0)
   Note: PROTEIN_ASSOCIATION:AS40.fsa_assembly.RAST.CDS.3477

1739. 3R 3 Hydroxybutanoyl acyl carrier protein hydro lyase (AS40_Kbase.sbml_R_rxn05334_c0)
   R 3 Hydroxyoctanoyl acyl carrier protein <=> H2O + 2E Octenoyl acp  (cytosol_0)
   Note: PROTEIN_ASSOCIATION:AS40.fsa_assembly.RAST.CDS.3029

1740. Lactose galactohydrolase (AS40_Kbase.sbml_R_rxn00816_c0)
   H2O + LACT <=> D Glucose + Galactose  (cytosol_0)
   Note: PROTEIN_ASSOCIATION:(AS40.fsa_assembly.RAST.CDS.3441 or AS40.fsa_assembly.RAST.CDS.629 or AS40.fsa_assembly.RAST.CDS.3616 or AS40.fsa_assembly.RAST.CDS.3362 or AS40.fsa_assembly.RAST.CDS.3644 or AS40.fsa_assembly.RAST.CDS.3600 or AS40.fsa_assembly.RAST.CDS.3585 or AS40.fsa_assembly.RAST.CDS.3582 or AS40.fsa_assembly.RAST.CDS.3602 or AS40.fsa_assembly.RAST.CDS.3448 or AS40.fsa_assembly.RAST.CDS.2005 or AS40.fsa_assembly.RAST.CDS.3361 or AS40.fsa_assembly.RAST.CDS.3581 or AS40.fsa_assembly.RAST.CDS.3614)

1741. Maltodextrin glucosidase maltopentaose (AS40_Kbase.sbml_R_rxn08934_c0)
   H2O + Maltopentaose <=> D Glucose + Maltotetraose  (cytosol_0)
   Note: PROTEIN_ASSOCIATION:AS40.fsa_assembly.RAST.CDS.632

1742. alpha alpha Trehalose orthophosphate beta D glucosyltransferase (AS40_Kbase.sbml_R_rxn01966_c0)
   Phosphate + TRHL <=> D Glucose + beta D Glucose 1 phosphate  (cytosol_0)
   Note: PROTEIN_ASSOCIATION:AS40.fsa_assembly.RAST.CDS.1312

1743. Maltose phosphate 1 beta D glucosyltransferase (AS40_Kbase.sbml_R_rxn01132_c0)
   Maltose + Phosphate <=> D Glucose + beta D Glucose 1 phosphate  (cytosol_0)
   Note: PROTEIN_ASSOCIATION:AS40.fsa_assembly.RAST.CDS.1312

1744. Maltodextrin glucosidase maltotriose (AS40_Kbase.sbml_R_rxn05746_c0)
   H2O + Amylotriose <=> Maltose + D Glucose  (cytosol_0)
   Note: PROTEIN_ASSOCIATION:AS40.fsa_assembly.RAST.CDS.632

1745. Maltodextrin glucosidase maltohexaose (AS40_Kbase.sbml_R_rxn08935_c0)
   H2O + Maltohexaose <=> D Glucose + Maltopentaose  (cytosol_0)
   Note: PROTEIN_ASSOCIATION:AS40.fsa_assembly.RAST.CDS.632

1746. D glucose aldose ketose isomerase (AS40_Kbase.sbml_R_rxn00223_c0)
   D Glucose <=> D Fructose  (cytosol_0)
   Note: PROTEIN_ASSOCIATION:AS40.fsa_assembly.RAST.CDS.650

1747. ATP D fructose 6 phosphotransferase (AS40_Kbase.sbml_R_rxn00547_c0)
   ATP + D Fructose => H plus + ADP + D fructose 6 phosphate  (cytosol_0)
   Note: PROTEIN_ASSOCIATION:AS40.fsa_assembly.RAST.CDS.2243

1748. D glucose 1 epimerase (AS40_Kbase.sbml_R_rxn01171_c0)
   D Glucose <=> beta D Glucose  (cytosol_0)
   Note: PROTEIN_ASSOCIATION:AS40.fsa_assembly.RAST.CDS.3658

1749. maltose glucohydrolase (AS40_Kbase.sbml_R_rxn00022_c0)
   H2O + Maltose => 2 D Glucose  (cytosol_0)
   Note: PROTEIN_ASSOCIATION:(AS40.fsa_assembly.RAST.CDS.2337 or AS40.fsa_assembly.RAST.CDS.632)

1750. beta D Glucose 1 phosphate 1 6 phosphomutase (AS40_Kbase.sbml_R_rxn01967_c0)
   beta D Glucose 1 phosphate <=> beta D Glucose 6 phosphate  (cytosol_0)
   Note: PROTEIN_ASSOCIATION:AS40.fsa_assembly.RAST.CDS.1311

1751. ATP D galactose 1 phosphotransferase (AS40_Kbase.sbml_R_rxn00808_c0)
   ATP + Galactose => H plus + ADP + D Galactose 1 phosphate  (cytosol_0)
   Note: PROTEIN_ASSOCIATION:AS40.fsa_assembly.RAST.CDS.18

1752. UTP alpha D galactose 1 phosphate uridylyltransferase (AS40_Kbase.sbml_R_rxn00355_c0)
   UTP + D Galactose 1 phosphate => PPi + UDP galactose  (cytosol_0)
   Note: PROTEIN_ASSOCIATION:AS40.fsa_assembly.RAST.CDS.19

1753. UDP glucose 4 epimerase (AS40_Kbase.sbml_R_rxn00214_c0)
   UDP glucose <=> UDP galactose  (cytosol_0)
   Note: PROTEIN_ASSOCIATION:(AS40.fsa_assembly.RAST.CDS.1673 or AS40.fsa_assembly.RAST.CDS.3010)

1754. UDP glucose alpha D galactose 1 phosphate uridylyltransferase (AS40_Kbase.sbml_R_rxn00701_c0)
   UDP glucose + D Galactose 1 phosphate <=> Glucose 1 phosphate + UDP galactose  (cytosol_0)
   Note: PROTEIN_ASSOCIATION:AS40.fsa_assembly.RAST.CDS.19

1755. ATP alpha D glucose 1 phosphate adenylyltransferase (AS40_Kbase.sbml_R_rxn00695_c0)
   ATP + Glucose 1 phosphate => PPi + ADPglucose  (cytosol_0)
   Note: PROTEIN_ASSOCIATION:AS40.fsa_assembly.RAST.CDS.1190

1756. alpha D Glucose 1 phosphate 1 6 phosphomutase (AS40_Kbase.sbml_R_rxn00704_c0)
   Glucose 1 phosphate <=> D glucose 6 phosphate  (cytosol_0)
   Note: PROTEIN_ASSOCIATION:AS40.fsa_assembly.RAST.CDS.2251

1757. diphosphate phosphohydrolase (AS40_Kbase.sbml_R_rxn00001_c0)
   PPi + H2O => H plus + 2 Phosphate  (cytosol_0)
   Note: PROTEIN_ASSOCIATION:AS40.fsa_assembly.RAST.CDS.828

1758. diacylglycerol kinase n C14 1 (AS40_Kbase.sbml_R_rxn08296_c0)
   ATP + 1 2 Diacyl sn glycerol ditetradec 7 enoyl => ADP + 1 2 ditetradec 7 enoyl sn glycerol 3 phosphate  (cytosol_0)
   Note: PROTEIN_ASSOCIATION:AS40.fsa_assembly.RAST.CDS.3277

1759. XTP pyrophosphohydrolase (AS40_Kbase.sbml_R_rxn01962_c0)
   H2O + XTP => PPi + 2 H plus + XMP  (cytosol_0)
   Note: PROTEIN_ASSOCIATION:AS40.fsa_assembly.RAST.CDS.39

1760. Xanthosine 5 phosphate phosphohydrolase (AS40_Kbase.sbml_R_rxn01961_c0)
   H2O + XMP => Phosphate + Xanthosine  (cytosol_0)
   Note: PROTEIN_ASSOCIATION:((AS40.fsa_assembly.RAST.CDS.3764 or AS40.fsa_assembly.RAST.CDS.3765) or AS40.fsa_assembly.RAST.CDS.1770 or AS40.fsa_assembly.RAST.CDS.3230)

1761. anteisoheptadecanoyl Diacylglycerol kinase (AS40_Kbase.sbml_R_rxn10254_c0)
   ATP + 1 2 Dianteisoheptadecanoyl sn glycerol <=> ADP + 1 2 dianteisoheptadecanoyl sn glycerol 3 phosphate  (cytosol_0)
   Note: PROTEIN_ASSOCIATION:AS40.fsa_assembly.RAST.CDS.3277

1762. Pyridoxamine 5 phosphate oxygen oxidoreductase deaminating (AS40_Kbase.sbml_R_rxn00208_c0)
   H2O + O2 + Pyridoxamine phosphate => NH3 + H2O2 + Pyridoxal phosphate  (cytosol_0)
   Note: PROTEIN_ASSOCIATION:AS40.fsa_assembly.RAST.CDS.3732

1763. 5 methyl 3 hydroxy hexanoyl ACP hydro lyase (AS40_Kbase.sbml_R_rxn05386_c0)
   5 methyl 3 hydroxy hexanoyl ACP <=> H2O + 5 methyl trans hex 2 enoyl ACP  (cytosol_0)
   Note: PROTEIN_ASSOCIATION:AS40.fsa_assembly.RAST.CDS.3029

1764. Glycerophosphodiester phosphodiesterase (AS40_Kbase.sbml_R_rxn08669_c0)
   H2O + Glycerophosphoglycerol => H plus + Glycerol 3 phosphate + Glycerol  (cytosol_0)
   Note: PROTEIN_ASSOCIATION:(AS40.fsa_assembly.RAST.CDS.2580 or AS40.fsa_assembly.RAST.CDS.2581 or AS40.fsa_assembly.RAST.CDS.24 or AS40.fsa_assembly.RAST.CDS.554 or AS40.fsa_assembly.RAST.CDS.48)

1765. ATP shikimate 3 phosphotransferase (AS40_Kbase.sbml_R_rxn01739_c0)
   ATP + Shikimate => H plus + ADP + 3 phosphoshikimate  (cytosol_0)
   Note: PROTEIN_ASSOCIATION:AS40.fsa_assembly.RAST.CDS.2361

1766. guanosine 3 5 bisdiphosphate 3 diphosphohydrolase (AS40_Kbase.sbml_R_rxn00242_c0)
   H2O + Guanosine 3 5 bisdiphosphate => PPi + GDP  (cytosol_0)
   Note: PROTEIN_ASSOCIATION:AS40.fsa_assembly.RAST.CDS.40

1767. 7 methyl 3 hydroxy octanoyl ACP hydro lyase (AS40_Kbase.sbml_R_rxn05390_c0)
   7 methyl 3 hydroxy octanoyl ACP <=> 7 methyl trans oct 2 enoyl ACP + H2O  (cytosol_0)
   Note: PROTEIN_ASSOCIATION:AS40.fsa_assembly.RAST.CDS.3029

1768. dihydroorotic acid menaquinone 8 (AS40_Kbase.sbml_R_rxn08336_c0)
   Menaquinone 8 + S Dihydroorotate => Menaquinol 8 + Orotate  (cytosol_0)
   Note: PROTEIN_ASSOCIATION:AS40.fsa_assembly.RAST.CDS.2403

1769. 5 Dehydro 4 deoxy D glucuronate ketol isomerase (AS40_Kbase.sbml_R_rxn03043_c0)
   5 Dehydro 4 deoxy D glucuronate <=> 2 5 Diketo 3 deoxy D gluconate  (cytosol_0)
   Note: PROTEIN_ASSOCIATION:AS40.fsa_assembly.RAST.CDS.424

1770. L Histidinol phosphate phosphohydrolase (AS40_Kbase.sbml_R_rxn02160_c0)
   H2O + L histidinol phosphate => Phosphate + L Histidinol  (cytosol_0)
   Note: PROTEIN_ASSOCIATION:AS40.fsa_assembly.RAST.CDS.3050

1771. ATP L selenomethione S adenosyltransferase (AS40_Kbase.sbml_R_rxn03264_c0)
   ATP + H2O + Selenomethionine => PPi + H plus + Phosphate + Se Adenosylselenomethionine  (cytosol_0)
   Note: PROTEIN_ASSOCIATION:AS40.fsa_assembly.RAST.CDS.2161

1772. 3R 3 Hydroxybutanoyl acyl carrier protein hydro lyase (AS40_Kbase.sbml_R_rxn05329_c0)
   R 3 Hydroxybutanoyl acyl carrier protein <=> H2O + But 2 enoyl acyl carrier protein  (cytosol_0)
   Note: PROTEIN_ASSOCIATION:AS40.fsa_assembly.RAST.CDS.3029

1773. methionyl aminopeptidase (AS40_Kbase.sbml_R_rxn12638_c0)
   H2O + gly pro L => Glycine + L Proline  (cytosol_0)
   Note: PROTEIN_ASSOCIATION:AS40.fsa_assembly.RAST.CDS.2322

1774. FACOAL150anteiso (AS40_Kbase.sbml_R_rxn05248_c0)
   CoA + ATP + fa4 => PPi + AMP + fa4coa  (cytosol_0)
   Note: PROTEIN_ASSOCIATION:AS40.fsa_assembly.RAST.CDS.2220

1775. GTP 7 8 8 9 dihydrolase diphosphate forming (AS40_Kbase.sbml_R_rxn00300_c0)
   3 H2O + GTP => PPi + 3 H plus + Formate + 2 5 Diamino 6 5 phosphoribosylamino 4 pyrimidineone  (cytosol_0)
   Note: PROTEIN_ASSOCIATION:AS40.fsa_assembly.RAST.CDS.3281

1776. O4 succinyl L homoserine hydrogen sulfide S 3 amino 3 carboxypropyltransferase (AS40_Kbase.sbml_R_rxn05957_c0)
   H2S + O Succinyl L homoserine => Succinate + Homocysteine  (cytosol_0)
   Note: PROTEIN_ASSOCIATION:(AS40.fsa_assembly.RAST.CDS.2968 or AS40.fsa_assembly.RAST.CDS.264 or AS40.fsa_assembly.RAST.CDS.262)

1777. isopentadecanoyl Diacylglycerol kinase (AS40_Kbase.sbml_R_rxn10256_c0)
   ATP + 1 2 Diisopentadecanoyl sn glycerol <=> ADP + 1 2 diisopentadecanoyl sn glycerol 3 phosphate  (cytosol_0)
   Note: PROTEIN_ASSOCIATION:AS40.fsa_assembly.RAST.CDS.3277

1778. sn Glycero 3 phosphocholine glycerophosphohydrolase (AS40_Kbase.sbml_R_rxn00758_c0)
   H2O + Glycerophosphocholine => H plus + Glycerol 3 phosphate + Choline  (cytosol_0)
   Note: PROTEIN_ASSOCIATION:(AS40.fsa_assembly.RAST.CDS.48 or AS40.fsa_assembly.RAST.CDS.2581 or AS40.fsa_assembly.RAST.CDS.24 or AS40.fsa_assembly.RAST.CDS.2580 or AS40.fsa_assembly.RAST.CDS.554)

1779. S 3 Hydroxy 3 methylglutaryl CoA hydro lyase trans 3 methylglutaconyl CoA forming (AS40_Kbase.sbml_R_rxn01504_c0)
   HMG CoA <=> H2O + 3 Methylglutaconyl CoA  (cytosol_0)
   Note: PROTEIN_ASSOCIATION:AS40.fsa_assembly.RAST.CDS.794

1780. diacylglycerol kinase n C16 0 (AS40_Kbase.sbml_R_rxn08297_c0)
   ATP + 1 2 Diacyl sn glycerol dihexadecanoyl => ADP + 1 2 dihexadecanoyl sn glycerol 3 phosphate  (cytosol_0)
   Note: PROTEIN_ASSOCIATION:AS40.fsa_assembly.RAST.CDS.3277

1781. R06605 (AS40_Kbase.sbml_R_rxn04457_c0)
   5 Hydroxy 2 oxo 4 ureido 2 5 dihydro 1H imidazole 5 carboxylate => CO2 + R Allantoin  (cytosol_0)
   Note: PROTEIN_ASSOCIATION:Unknown

1782. 5 aminolevulinate hydro lyase adding 5 aminolevulinate and cyclizing porphobilinogen forming (AS40_Kbase.sbml_R_rxn00029_c0)
   2 5 Aminolevulinate => H plus + 2 H2O + Porphobilinogen  (cytosol_0)
   Note: PROTEIN_ASSOCIATION:AS40.fsa_assembly.RAST.CDS.1631

1783. porphobilinogen 4 2 carboxyethyl 3 carboxymethylpyrrol 2 ylmethyltransferase hydrolysing (AS40_Kbase.sbml_R_rxn00060_c0)
   H2O + 4 Porphobilinogen => 4 NH3 + Hydroxymethylbilane  (cytosol_0)
   Note: PROTEIN_ASSOCIATION:AS40.fsa_assembly.RAST.CDS.1641

1784. Hydroxymethylbilane hydro lyasecyclizing (AS40_Kbase.sbml_R_rxn02264_c0)
   Hydroxymethylbilane <=> H2O + UroporphyrinogenIII  (cytosol_0)
   Note: PROTEIN_ASSOCIATION:(AS40.fsa_assembly.RAST.CDS.983 or AS40.fsa_assembly.RAST.CDS.1641)

1785. 11 methyl 3 hydroxy dodecanoyl ACP hydro lyase (AS40_Kbase.sbml_R_rxn05398_c0)
   11 methyl 3 hydroxy dodecanoyl ACP <=> H2O + 11 methyl trans dodec 2 enoyl ACP  (cytosol_0)
   Note: PROTEIN_ASSOCIATION:AS40.fsa_assembly.RAST.CDS.3029

1786. D xylose aldose ketose isomerase (AS40_Kbase.sbml_R_rxn01044_c0)
   Xylose <=> D Lyxulose  (cytosol_0)
   Note: PROTEIN_ASSOCIATION:AS40.fsa_assembly.RAST.CDS.650

1787. ATP D xylulose 5 phosphotransferase (AS40_Kbase.sbml_R_rxn01199_c0)
   ATP + D Lyxulose => H plus + ADP + D Xylulose5 phosphate  (cytosol_0)
   Note: PROTEIN_ASSOCIATION:AS40.fsa_assembly.RAST.CDS.651

1788. myo Inositol oxygen oxidoreductase (AS40_Kbase.sbml_R_rxn00880_c0)
   O2 + L Inositol => H plus + H2O + Glucuronate  (cytosol_0)
   Note: PROTEIN_ASSOCIATION:AS40.fsa_assembly.RAST.CDS.428

1789. D glucuronate aldose ketose isomerase (AS40_Kbase.sbml_R_rxn01080_c0)
   Glucuronate <=> D Fructuronate  (cytosol_0)
   Note: PROTEIN_ASSOCIATION:AS40.fsa_assembly.RAST.CDS.2888

1790. 3 hydroxyacyl acyl carrier protein dehydratase n C12 1 (AS40_Kbase.sbml_R_rxn07976_c0)
   R 3 hydroxy cis dodec 5 enoyl acyl carrier protein <=> H2O + trans 3 cis 5 dodecenoyl acyl carrier protein  (cytosol_0)
   Note: PROTEIN_ASSOCIATION:AS40.fsa_assembly.RAST.CDS.3029

1791. ATP GDP phosphotransferase (AS40_Kbase.sbml_R_rxn00237_c0)
   ATP + GDP <=> ADP + GTP  (cytosol_0)
   Note: PROTEIN_ASSOCIATION:AS40.fsa_assembly.RAST.CDS.692

1792. Adenosine 5 monophosphate phosphohydrolase (AS40_Kbase.sbml_R_rxn00132_c0)
   AMP + H2O => Adenosine + Phosphate  (cytosol_0)
   Note: PROTEIN_ASSOCIATION:((AS40.fsa_assembly.RAST.CDS.3765 or AS40.fsa_assembly.RAST.CDS.3764) or AS40.fsa_assembly.RAST.CDS.1770)

1793. alpha N arabinofuranosidase (AS40_Kbase.sbml_R_rxn09988_c0)
   2 H2O + Arabinan => 3 L Arabinose  (cytosol_0)
   Note: PROTEIN_ASSOCIATION:AS40.fsa_assembly.RAST.CDS.131

1794. superoxide superoxide oxidoreductase (AS40_Kbase.sbml_R_rxn00206_c0)
   O2 + H2O2 => 2 H plus + 2 O2  (cytosol_0)
   Note: PROTEIN_ASSOCIATION:(AS40.fsa_assembly.RAST.CDS.1329 or AS40.fsa_assembly.RAST.CDS.1987)

1795. 14 methyl 3 hydroxy hexa decanoyl ACP hydro lyase (AS40_Kbase.sbml_R_rxn05381_c0)
   14 methyl 3 hydroxy hexa decanoyl ACP <=> H2O + 14 methyl trans hexa dec 2 enoyl ACP  (cytosol_0)
   Note: PROTEIN_ASSOCIATION:AS40.fsa_assembly.RAST.CDS.3029

1796. GTP 7 8 8 9 dihydrolase (AS40_Kbase.sbml_R_rxn00299_c0)
   H2O + GTP => H plus + Formate + 7 8 Dihydroneopterin 3 triphosphate  (cytosol_0)
   Note: PROTEIN_ASSOCIATION:(AS40.fsa_assembly.RAST.CDS.192 or AS40.fsa_assembly.RAST.CDS.2738)

1797. 2 Amino 4 hydroxy 6 erythro 1 2 3 trihydroxypropyl dihydropteridine triphosphate phosphohydrolase alkaline optimum (AS40_Kbase.sbml_R_rxn03167_c0)
   3 H2O + 7 8 Dihydroneopterin 3 triphosphate => 3 H plus + 3 Phosphate + Dihydroneopterin  (cytosol_0)
   Note: PROTEIN_ASSOCIATION:AS40.fsa_assembly.RAST.CDS.204

1798. 2 amino 4 hydroxy 6 D erythro 1 2 3 trihydroxypropyl 7 8 dihydropteridine glycolaldehyde lyase (AS40_Kbase.sbml_R_rxn02504_c0)
   Dihydroneopterin <=> Glycolaldehyde + 6 hydroxymethyl dihydropterin  (cytosol_0)
   Note: PROTEIN_ASSOCIATION:AS40.fsa_assembly.RAST.CDS.1222

1799. ATP 2 amino 4 hydroxy 6 hydroxymethyl 7 8 dihydropteridine 6 pyrophosphotransferase (AS40_Kbase.sbml_R_rxn02503_c0)
   ATP + 6 hydroxymethyl dihydropterin => 2 Amino 4 hydroxy 6 hydroxymethyl 7 8 dihydropteridinediphosphate + H plus + AMP  (cytosol_0)
   Note: PROTEIN_ASSOCIATION:AS40.fsa_assembly.RAST.CDS.854

1800. Choline sulfate sulfohydrolase (AS40_Kbase.sbml_R_rxn00756_c0)
   H2O + Choline sulfate => H plus + Sulfate + Choline  (cytosol_0)
   Note: PROTEIN_ASSOCIATION:(AS40.fsa_assembly.RAST.CDS.3444 or AS40.fsa_assembly.RAST.CDS.3612)

1801. Sulfate adenyltransferase (AS40_Kbase.sbml_R_rxn09240_c0)
   ATP + H2O + GTP + Sulfate => PPi + H plus + Phosphate + GDP + APS  (cytosol_0)
   Note: PROTEIN_ASSOCIATION:(AS40.fsa_assembly.RAST.CDS.245 and AS40.fsa_assembly.RAST.CDS.244)

1802. ATP sulfate adenylyltransferase (AS40_Kbase.sbml_R_rxn00379_c0)
   ATP + Sulfate => PPi + APS  (cytosol_0)
   Note: PROTEIN_ASSOCIATION:(AS40.fsa_assembly.RAST.CDS.245 or AS40.fsa_assembly.RAST.CDS.244)

1803. aldehyde dehydrogenase aminoacetaldehyde NAD (AS40_Kbase.sbml_R_rxn05735_c0)
   NAD + H2O + Aminoacetaldehyde => 2 H plus + NADH + Glycine  (cytosol_0)
   Note: PROTEIN_ASSOCIATION:(AS40.fsa_assembly.RAST.CDS.1989 or AS40.fsa_assembly.RAST.CDS.2973)

1804. ATP 4 amino 5 hydroxymethyl 2 methylpyrimidine 5 phosphotransferase (AS40_Kbase.sbml_R_rxn02484_c0)
   ATP + Toxopyrimidine => H plus + ADP + 4 Amino 5 phosphomethyl 2 methylpyrimidine  (cytosol_0)
   Note: PROTEIN_ASSOCIATION:AS40.fsa_assembly.RAST.CDS.2471

1805. R04175 (AS40_Kbase.sbml_R_rxn02916_c0)
   2 Oxo 6 aminocaproate => H plus + H2O + delta1 Piperideine 2 carboxylate  (cytosol_0)
   Note: PROTEIN_ASSOCIATION:Unknown

1806. Cytidine 5 monophosphate phosphohydrolase (AS40_Kbase.sbml_R_rxn00363_c0)
   CMP + H2O => Phosphate + Cytidine  (cytosol_0)
   Note: PROTEIN_ASSOCIATION:((AS40.fsa_assembly.RAST.CDS.3764 or AS40.fsa_assembly.RAST.CDS.3765) or AS40.fsa_assembly.RAST.CDS.1770 or AS40.fsa_assembly.RAST.CDS.3230)

1807. GTP cytidine 5 phosphotransferase (AS40_Kbase.sbml_R_rxn00369_c0)
   GTP + Cytidine => H plus + CMP + GDP  (cytosol_0)
   Note: PROTEIN_ASSOCIATION:AS40.fsa_assembly.RAST.CDS.498

1808. ATP cytidine 5 phosphotransferase (AS40_Kbase.sbml_R_rxn00365_c0)
   ATP + Cytidine => H plus + CMP + ADP  (cytosol_0)
   Note: PROTEIN_ASSOCIATION:AS40.fsa_assembly.RAST.CDS.498

1809. UTP cytidine 5 phosphotransferase (AS40_Kbase.sbml_R_rxn00368_c0)
   Cytidine + UTP => H plus + CMP + UDP  (cytosol_0)
   Note: PROTEIN_ASSOCIATION:AS40.fsa_assembly.RAST.CDS.498

1810. Nicotinamide ribonucleotide phosphohydrolase (AS40_Kbase.sbml_R_rxn01670_c0)
   H2O + Nicotinamide ribonucleotide => Phosphate + N Ribosylnicotinamide  (cytosol_0)
   Note: PROTEIN_ASSOCIATION:((AS40.fsa_assembly.RAST.CDS.3765 or AS40.fsa_assembly.RAST.CDS.3764) or AS40.fsa_assembly.RAST.CDS.1770)

1811. RXN0 6979c (AS40_Kbase.sbml_R_rxn12643_c0)
   H2O + Ala Leu => L Alanine + L Leucine  (cytosol_0)
   Note: PROTEIN_ASSOCIATION:AS40.fsa_assembly.RAST.CDS.2322

1812. ATP L homoserine O phosphotransferase (AS40_Kbase.sbml_R_rxn01300_c0)
   ATP + L Homoserine => H plus + ADP + O Phospho L homoserine  (cytosol_0)
   Note: PROTEIN_ASSOCIATION:(AS40.fsa_assembly.RAST.CDS.3201 or AS40.fsa_assembly.RAST.CDS.1127)

1813. O phospho L homoserine phosphate lyase adding waterL threonine forming (AS40_Kbase.sbml_R_rxn01069_c0)
   H2O + O Phospho L homoserine => Phosphate + L Threonine  (cytosol_0)
   Note: PROTEIN_ASSOCIATION:AS40.fsa_assembly.RAST.CDS.3202

1814. D Galactonate hydro lyase (AS40_Kbase.sbml_R_rxn02173_c0)
   D Galactonate => H2O + 2 Dehydro 3 deoxy D galactonate  (cytosol_0)
   Note: PROTEIN_ASSOCIATION:AS40.fsa_assembly.RAST.CDS.3466

1815. R04336 (AS40_Kbase.sbml_R_rxn03012_c0)
   L 2 Amino 6 oxopimelate => H plus + H2O + tetrahydrodipicolinate  (cytosol_0)
   Note: PROTEIN_ASSOCIATION:Unknown

1816. D Galacturonate aldose ketose isomerase (AS40_Kbase.sbml_R_rxn01457_c0)
   D Galacturonate <=> D Tagaturonate  (cytosol_0)
   Note: PROTEIN_ASSOCIATION:AS40.fsa_assembly.RAST.CDS.2888

1817. D Galacturonate aldose ketose isomerase (AS40_Kbase.sbml_R_rxn15293_c0)
   galacturonate <=> D Tagaturonate  (cytosol_0)
   Note: PROTEIN_ASSOCIATION:AS40.fsa_assembly.RAST.CDS.2888

1818. 15 methyl 3 hydroxy hexa decanoyl ACP hydro lyase (AS40_Kbase.sbml_R_rxn05406_c0)
   15 methyl 3 hydroxy hexa decanoyl ACP <=> H2O + 15 methyl trans hexa dec 2 enoyl ACP  (cytosol_0)
   Note: PROTEIN_ASSOCIATION:AS40.fsa_assembly.RAST.CDS.3029

1819. FACOAL170anteiso (AS40_Kbase.sbml_R_rxn05251_c0)
   CoA + ATP + fa12 => PPi + AMP + fa12coa  (cytosol_0)
   Note: PROTEIN_ASSOCIATION:AS40.fsa_assembly.RAST.CDS.2220

1820. 2 Hydroxy 6 oxonona 2 4 diene 1 9 dioate succinylhydrolase (AS40_Kbase.sbml_R_rxn01895_c0)
   H2O + 2 Hydroxy 6 oxonona 2 4 diene 1 9 dioate => H plus + Succinate + Oxopent 4 enoate  (cytosol_0)
   Note: PROTEIN_ASSOCIATION:AS40.fsa_assembly.RAST.CDS.1775

1821. carotenoid beta end group lyase decyclizing (AS40_Kbase.sbml_R_rxn03646_c0)
   Lycopene <=> gamma Carotene  (cytosol_0)
   Note: PROTEIN_ASSOCIATION:AS40.fsa_assembly.RAST.CDS.803

1822. polyphosphate kinase (AS40_Kbase.sbml_R_rxn09176_c0)
   ATP + Phosphate <=> PPi + ADP  (cytosol_0)
   Note: PROTEIN_ASSOCIATION:AS40.fsa_assembly.RAST.CDS.3231

1823. Succinate semialdehyde NAD plus oxidoreductase (AS40_Kbase.sbml_R_rxn00508_c0)
   NAD + H2O + 4 Oxobutanoate => 2 H plus + NADH + Succinate  (cytosol_0)
   Note: PROTEIN_ASSOCIATION:(AS40.fsa_assembly.RAST.CDS.3319 or AS40.fsa_assembly.RAST.CDS.3320)

1824. ATP D ribose 5 phosphotransferase (AS40_Kbase.sbml_R_rxn00772_c0)
   ATP + D Ribose => H plus + ADP + ribose 5 phosphate  (cytosol_0)
   Note: PROTEIN_ASSOCIATION:AS40.fsa_assembly.RAST.CDS.1331

1825. hydrogen peroxide hydrogen peroxide oxidoreductase (AS40_Kbase.sbml_R_rxn00006_c0)
   2 H2O + O2 => 2 H2O2  (cytosol_0)
   Note: PROTEIN_ASSOCIATION:AS40.fsa_assembly.RAST.CDS.3275

1826. Imidazole acetaldehyde NAD plus oxidoreductase (AS40_Kbase.sbml_R_rxn02853_c0)
   NAD + H2O + Imidazole acetaldehyde => 2 H plus + NADH + 4 Imidazoleacetate  (cytosol_0)
   Note: PROTEIN_ASSOCIATION:(AS40.fsa_assembly.RAST.CDS.1989 or AS40.fsa_assembly.RAST.CDS.2973)

1827. N Acetyl D glucosamineanhydrousN Acetylmuramyl tripeptide amidase periplasm (AS40_Kbase.sbml_R_rxn08073_c0)
   H2O + N Acetyl D glucosamineanhydrousN Acetylmuramyl tripeptide <=> L alanine D glutamate meso 2 6 diaminoheptanedioate + N Acetyl D glucosamineanhydrousN Acetylmuramic acid  (cytosol_0)
   Note: PROTEIN_ASSOCIATION:(AS40.fsa_assembly.RAST.CDS.2915 or AS40.fsa_assembly.RAST.CDS.3407)

1828. anhydrous N Acetylmuramyl tripeptide amidase (AS40_Kbase.sbml_R_rxn08123_c0)
   H2O + 1 6 anhydrous N Acetylmuramyl tripeptide <=> 1 6 anhydrous N Acetylmuramate + L alanine D glutamate meso 2 6 diaminoheptanedioate  (cytosol_0)
   Note: PROTEIN_ASSOCIATION:(AS40.fsa_assembly.RAST.CDS.2915 or AS40.fsa_assembly.RAST.CDS.3407)

1829. 1 6 anhydrous N Acetylmuramate kinase (AS40_Kbase.sbml_R_rxn08136_c0)
   ATP + H2O + 1 6 anhydrous N Acetylmuramate => ADP + MurNAc 6 phosphate  (cytosol_0)
   Note: PROTEIN_ASSOCIATION:AS40.fsa_assembly.RAST.CDS.1956